Glutathione metabolism in Streptococcus agalactiae LMG 15094
Subsystem of AGORA2 Streptococcus agalactiae LMG 15094, a genome-scale metabolic model of Streptococcus agalactiae LMG 15094, version 2.01. It holds 5 reactions and 7 genes.

1. Alanyl Aminopeptidase (Cys-Gly), EC 3.4.11.1, 3.4.11.2, 3.4.11.23, 3.4.13.-, 3.4.13.18
   L-cysteinylglycine + H2O -> L-cysteine + Glycine  (cytosol)
   Genes: (QOR44_RS04050 [WP_000631567.1] or SAG0090_RS113185) or SAG0090_RS111555 or SAG0090_RS117555

2. Gamma-Glutamylcysteine Synthetase, EC 6.3.2.2
   ATP + L-cysteine + L-glutamate -> ADP + gamma-L-Glutamyl-L-cysteine + H+ + phosphate  (cytosol)
   Genes: SAG0090_RS117765

3. Glutathione Synthetase, EC 6.3.2.3
   ATP + gamma-L-Glutamyl-L-cysteine + Glycine -> ADP + Reduced glutathione + H+ + phosphate  (cytosol)
   Genes: SAG0090_RS117765

4. glutathione disulfide reductase, EC 1.8.1.7
   2 Reduced glutathione + NADP+ <-> Oxidized glutathione + H+ + NADPH  (cytosol)
   Genes: SAG0090_RS111090

5. trypanothione:hydroperoxide oxidoreductase
   N1,N8-Bis(glutathionyl)spermidine + Hydroperoxide <-> H2O + ROH + Trypanothione disulfide  (cytosol)
   Genes: ahpC [WP_000060538.1]

Genes: QOR44_RS04050, SAG0090_RS113185, SAG0090_RS111555, SAG0090_RS117555, SAG0090_RS117765, SAG0090_RS111090, ahpC